One subsystem of P3_B4 (Mvgnu/glyclact), a genome-scale metabolic model of an organism or community that the file does not name: 7 reactions and 6 genes.
The model file names no subsystems; reactions are grouped by the subsystem or pathway that their identifiers have in BiGG, VMH, KEGG or MetaCyc, so a group may be only a fragment of its pathway.

reaction | equation | compartment | EC | gene rule | PMID
DCMP deaminase | DCMP + H2O + H+ => DUMP + Ammonium | cytosol | 3.5.4.12 | IMMFLOJA_01656 | -
Pyrimidine-nucleoside phosphorylase (cytosine) | Cytosine + Alpha-D-Ribose 1-phosphate <=> Cytidine + Phosphate | cytosol | 2.4.2.2 | IMMFLOJA_00683 | -
ITP:cytidine 5'-phosphotransferase | Cytidine + ITP => CMP + H+ + IDP | cytosol | 2.7.1.48 | IMMFLOJA_01711 or IMMFLOJA_03003 | -
Pyruvate kinase(5) | H+ + IDP + Phosphoenolpyruvate => ITP + Pyruvate | cytosol | 2.7.1.40 | IMMFLOJA_00967 | -
Uridine kinase (ITP:Uridine) | ITP + Uridine => H+ + IDP + UMP | cytosol | 2.7.1.48 | IMMFLOJA_01711 or IMMFLOJA_03003 | -
RNTR3_2 | CTP + Reduced FMN => DCTP + FMN C17H19N4O9P + H2O | cytosol | - | IMMFLOJA_01250 | -
RNTR4_2 | Reduced FMN + UTP => DUTP + FMN C17H19N4O9P + H2O | cytosol | - | IMMFLOJA_01250 | -

Genes: IMMFLOJA_01656, IMMFLOJA_01711, IMMFLOJA_03003, IMMFLOJA_00967, IMMFLOJA_00683, IMMFLOJA_01250

Subsystem: Pyrimidine metabolism